Pathway: Lysosome - Aliivibrio fischeri ES114
KEGG pathway vfi04142
Organism: Aliivibrio fischeri ES114 (Prokaryotes > Bacteria > other Gammaproteobacteria > Aliivibrio)
Projected from a reference pathway through KEGG orthologs, so not all of it need apply to this organism.
Class: Cellular Processes > Transport and catabolism

[Genes]
VF_0037: beta-N-acetylhexosaminidase [K12373; EC 3.2.1.52]
VF_2146: beta-hexosaminidase [K12373; EC 3.2.1.52]
VF_A1010: beta-hexosaminidase [K12373; EC 3.2.1.52]
VF_A0106: beta-mannosidase [K01192; EC 3.2.1.25]
